Cardiolipin Biosynthesis CL(i-12:0/i-18:0/a-15:0/a-15:0)[rac] (PW480607)

Organism: Homo sapiens
Category: Metabolic

Reactions among these elements
1. Dihydroxyacetone phosphate + NADH => Glycerol 3-phosphate + NAD; enzyme: Glycerol-3-phosphate dehydrogenase [NAD(+)], cytoplasmic (GPD1)
2. Isododecanoyl-CoA + Glycerol 3-phosphate => Coenzyme A + LysoPA(i-12:0/0:0); enzyme: Glycerol-3-phosphate acyltransferase (GPAM)
3. LysoPA(i-12:0/0:0) + Isooctadecanoyl-CoA => PA(i-12:0/i-18:0) + Coenzyme A; enzyme: 1-Acyl-sn-glycerol-3-phosphate acyltransferase epsilon (AGPAT5)
4. Cytidine triphosphate + PA(i-12:0/i-18:0) => Pyrophosphate + CDP-DG(i-12:0/i-18:0); enzyme: Phosphatidate cytidylyltransferase 2 (CDS2)
5. CDP-DG(i-12:0/i-18:0) + Glycerol 3-phosphate => PGP(i-12:0/i-18:0) + Cytidine monophosphate; enzyme: CDP-diacylglycerol--glycerol-3-phosphate 3-phosphatidyltransferase, mitochondrial (PGS1)

Proteins
Glycerol-3-phosphate dehydrogenase [NAD(+)], cytoplasmic (GPD1, P21695); 1-Acyl-sn-glycerol-3-phosphate acyltransferase epsilon (AGPAT5, Q9NUQ2); Phosphatidate cytidylyltransferase 2 (CDS2, O95674); CDP-diacylglycerol--glycerol-3-phosphate 3-phosphatidyltransferase, mitochondrial (PGS1, Q32NB8); Phosphatidylglycerophosphatase and protein-tyrosine phosphatase 1 (PTPMT1, Q8WUK0); Cardiolipin synthase (CRLS1, Q9UJA2); Glycerol-3-phosphate acyltransferase

Genes in the diagram
GPAM

Metabolites
CDP-DG(a-15:0/a-15:0); CDP-DG(i-12:0/i-18:0); Coenzyme A; Cytidine monophosphate; Cytidine triphosphate; Dihydroxyacetone phosphate; Glycerol 3-phosphate; Hydrogen Ion; Isododecanoyl-CoA; Isooctadecanoyl-CoA; LysoPA(i-12:0/0:0); NAD; NADH; PA(i-12:0/i-18:0); PG(16:0/16:0); PGP(i-12:0/i-18:0); Phosphate; Pyrophosphate; Water

Summary
Cardiolipin (CL) is an important component of the inner mitochondrial membrane where it constitutes about 20% of the total lipid composition. It is essential for the optimal function of numerous enzymes that are involved in mitochondrial energy metabolism (Wikipedia). Cardiolipin biosynthesis occurs mainly in the mitochondria, but there also exists an alternative synthesis route for CDP-diacylglycerol that takes place in the endoplasmic reticulum. This second route may supplement this pathway. All membrane-localized enzymes are coloured dark green in the image. First, dihydroxyacetone phosphate (or glycerone phosphate) from glycolysis is used by the cytosolic enzyme glycerol-3-phosphate dehydrogenase [NAD(+)] to synthesize sn-glycerol 3-phosphate. Second, the mitochondrial outer membrane enzyme glycerol-3-phosphate acyltransferase esterifies an acyl-group to the sn-1 position of sn-glycerol 3-phosphate to form 1-acyl-sn-glycerol 3-phosphate (lysophosphatidic acid or LPA). Third, the enzyme 1-acyl-sn-glycerol-3-phosphate acyltransferase converts LPA into phosphatidic acid (PA or 1,2-diacyl-sn-glycerol 3-phosphate) by esterifying an acyl-group to the sn-2 position of the glycerol backbone. PA is then transferred to the inner mitochondrial membrane to continue cardiolipin synthesis. Fourth, magnesium-dependent phosphatidate cytidylyltransferase catalyzes the conversion of PA into CDP-diacylglycerol. Fifth, CDP-diacylglycerol--glycerol-3-phosphate 3-phosphatidyltransferase synthesizes phosphatidylglycerophosphate (PGP). Sixth, phosphatidylglycerophosphatase and protein-tyrosine phosphatase dephosphorylates PGP to form phosphatidylglycerol (PG). Last, cardiolipin synthase catalyzes the synthesis of cardiolipin by transferring a phosphatidyl group from a second CDP-diacylglycerol to PG. It requires a divalent metal cation cofactor.

References
PMID 16678169, PMID 21173190, PMID 22409430, PMID 18238778